The Consensus Genome-Scale Metabolic Model of Kluyveromyces marxianus (LabFisUFV/KmarxianusEthanol): Transport reactions (facilitated diffusion) (part 4 of 23)
Organism: Kluyveromyces marxianus
4534 reactions and 113 genes.

- citrate [cytoplasm] + H+ [cytoplasm] + phosphoenolpyruvate [extracellular] + 2.37487 prot_W0T7B9 [cytoplasm] => citrate [extracellular] + H+ [extracellular] + phosphoenolpyruvate [cytoplasm]. antiport: citrate, H+ vs phosphoenolpyruvate [e]<=>[c] (reversible), encoded by PET8.
- citrate [extracellular] + H+ [extracellular] + phosphoenolpyruvate [cytoplasm] + 2.37487 prot_W0T7B9 [cytoplasm] => citrate [cytoplasm] + H+ [cytoplasm] + phosphoenolpyruvate [extracellular]. antiport: citrate, H+ vs phosphoenolpyruvate [e]<=>[c], encoded by PET8.
- citrate [cytoplasm] + H+ [cytoplasm] + phosphoenolpyruvate [extracellular] + 1.91721 prot_W0T6L3 [cytoplasm] => citrate [extracellular] + H+ [extracellular] + phosphoenolpyruvate [cytoplasm]. antiport: citrate, H+ vs phosphoenolpyruvate [e]<=>[c] (reversible), encoded by PMP47A.
- citrate [extracellular] + H+ [extracellular] + phosphoenolpyruvate [cytoplasm] + 1.91721 prot_W0T6L3 [cytoplasm] => citrate [cytoplasm] + H+ [cytoplasm] + phosphoenolpyruvate [extracellular]. antiport: citrate, H+ vs phosphoenolpyruvate [e]<=>[c], encoded by PMP47A.
- citrate [cytoplasm] + H+ [cytoplasm] + phosphoenolpyruvate [extracellular] + 0.222381 prot_W0TBR4 [cytoplasm] => citrate [extracellular] + H+ [extracellular] + phosphoenolpyruvate [cytoplasm]. antiport: citrate, H+ vs phosphoenolpyruvate [e]<=>[c] (reversible), encoded by TPC1.
- citrate [extracellular] + H+ [extracellular] + phosphoenolpyruvate [cytoplasm] + 0.222381 prot_W0TBR4 [cytoplasm] => citrate [cytoplasm] + H+ [cytoplasm] + phosphoenolpyruvate [extracellular]. antiport: citrate, H+ vs phosphoenolpyruvate [e]<=>[c], encoded by TPC1.
- citrate [cytoplasm] + H+ [cytoplasm] + succinate [extracellular] + 0.0461727 prot_W0TEY4 [cytoplasm] => citrate [extracellular] + H+ [extracellular] + succinate [cytoplasm]. antiport: citrate, H+ vs succinate [e]<=>[c] (reversible), encoded by AAC.
- citrate [extracellular] + H+ [extracellular] + succinate [cytoplasm] + 0.0461727 prot_W0TEY4 [cytoplasm] => citrate [cytoplasm] + H+ [cytoplasm] + succinate [extracellular]. antiport: citrate, H+ vs succinate [e]<=>[c], encoded by AAC.
- citrate [cytoplasm] + H+ [cytoplasm] + succinate [extracellular] + 0.850952 prot_W0TJR0 [cytoplasm] => citrate [extracellular] + H+ [extracellular] + succinate [cytoplasm]. antiport: citrate, H+ vs succinate [e]<=>[c] (reversible), encoded by mcfL.
- citrate [extracellular] + H+ [extracellular] + succinate [cytoplasm] + 0.850952 prot_W0TJR0 [cytoplasm] => citrate [cytoplasm] + H+ [cytoplasm] + succinate [extracellular]. antiport: citrate, H+ vs succinate [e]<=>[c], encoded by mcfL.
- citrate [cytoplasm] + H+ [cytoplasm] + succinate [extracellular] + 4.18969 prot_W0TDX7 [cytoplasm] => citrate [extracellular] + H+ [extracellular] + succinate [cytoplasm]. antiport: citrate, H+ vs succinate [e]<=>[c] (reversible), encoded by FLX1.
- citrate [extracellular] + H+ [extracellular] + succinate [cytoplasm] + 4.18969 prot_W0TDX7 [cytoplasm] => citrate [cytoplasm] + H+ [cytoplasm] + succinate [extracellular]. antiport: citrate, H+ vs succinate [e]<=>[c], encoded by FLX1.
- citrate [cytoplasm] + H+ [cytoplasm] + succinate [extracellular] + 0.978267 prot_W0TFK6 [cytoplasm] => citrate [extracellular] + H+ [extracellular] + succinate [cytoplasm]. antiport: citrate, H+ vs succinate [e]<=>[c] (reversible), encoded by KLMA_80106.
- citrate [extracellular] + H+ [extracellular] + succinate [cytoplasm] + 0.978267 prot_W0TFK6 [cytoplasm] => citrate [cytoplasm] + H+ [cytoplasm] + succinate [extracellular]. antiport: citrate, H+ vs succinate [e]<=>[c], encoded by KLMA_80106.
- citrate [cytoplasm] + H+ [cytoplasm] + succinate [extracellular] + 1.32176 prot_W0TCI8 [cytoplasm] => citrate [extracellular] + H+ [extracellular] + succinate [cytoplasm]. antiport: citrate, H+ vs succinate [e]<=>[c] (reversible), encoded by MRS4.
- citrate [extracellular] + H+ [extracellular] + succinate [cytoplasm] + 1.32176 prot_W0TCI8 [cytoplasm] => citrate [cytoplasm] + H+ [cytoplasm] + succinate [extracellular]. antiport: citrate, H+ vs succinate [e]<=>[c], encoded by MRS4.
- citrate [cytoplasm] + H+ [cytoplasm] + succinate [extracellular] + 0.30934 prot_W0T8M5 [cytoplasm] => citrate [extracellular] + H+ [extracellular] + succinate [cytoplasm]. antiport: citrate, H+ vs succinate [e]<=>[c] (reversible), encoded by OAC1.
- citrate [extracellular] + H+ [extracellular] + succinate [cytoplasm] + 0.30934 prot_W0T8M5 [cytoplasm] => citrate [cytoplasm] + H+ [cytoplasm] + succinate [extracellular]. antiport: citrate, H+ vs succinate [e]<=>[c], encoded by OAC1.
- citrate [cytoplasm] + H+ [cytoplasm] + succinate [extracellular] + 0.512311 prot_W0T867 [cytoplasm] => citrate [extracellular] + H+ [extracellular] + succinate [cytoplasm]. antiport: citrate, H+ vs succinate [e]<=>[c] (reversible), encoded by ODC2.
- citrate [extracellular] + H+ [extracellular] + succinate [cytoplasm] + 0.512311 prot_W0T867 [cytoplasm] => citrate [cytoplasm] + H+ [cytoplasm] + succinate [extracellular]. antiport: citrate, H+ vs succinate [e]<=>[c], encoded by ODC2.
- citrate [cytoplasm] + H+ [cytoplasm] + succinate [extracellular] + 2.37487 prot_W0T7B9 [cytoplasm] => citrate [extracellular] + H+ [extracellular] + succinate [cytoplasm]. antiport: citrate, H+ vs succinate [e]<=>[c] (reversible), encoded by PET8.
- citrate [extracellular] + H+ [extracellular] + succinate [cytoplasm] + 2.37487 prot_W0T7B9 [cytoplasm] => citrate [cytoplasm] + H+ [cytoplasm] + succinate [extracellular]. antiport: citrate, H+ vs succinate [e]<=>[c], encoded by PET8.
- citrate [cytoplasm] + H+ [cytoplasm] + succinate [extracellular] + 1.91721 prot_W0T6L3 [cytoplasm] => citrate [extracellular] + H+ [extracellular] + succinate [cytoplasm]. antiport: citrate, H+ vs succinate [e]<=>[c] (reversible), encoded by PMP47A.
- citrate [extracellular] + H+ [extracellular] + succinate [cytoplasm] + 1.91721 prot_W0T6L3 [cytoplasm] => citrate [cytoplasm] + H+ [cytoplasm] + succinate [extracellular]. antiport: citrate, H+ vs succinate [e]<=>[c], encoded by PMP47A.
- citrate [cytoplasm] + H+ [cytoplasm] + succinate [extracellular] + 0.391642 prot_W0TBR4 [cytoplasm] => citrate [extracellular] + H+ [extracellular] + succinate [cytoplasm]. antiport: citrate, H+ vs succinate [e]<=>[c] (reversible), encoded by TPC1.
- citrate [extracellular] + H+ [extracellular] + succinate [cytoplasm] + 0.391642 prot_W0TBR4 [cytoplasm] => citrate [cytoplasm] + H+ [cytoplasm] + succinate [extracellular]. antiport: citrate, H+ vs succinate [e]<=>[c], encoded by TPC1.
- 2-oxoglutarate [cytoplasm] + succinate [extracellular] + 0.880394 prot_W0T8M5 [cytoplasm] => 2-oxoglutarate [extracellular] + succinate [cytoplasm]. symport: 2-oxoglutarate, succinate [e]<=>[c], encoded by OAC1.
- 2-oxoglutarate [extracellular] + fumarate [cytoplasm] + 0.111608 prot_W0T8M5 [cytoplasm] => 2-oxoglutarate [cytoplasm] + fumarate [extracellular]. symport: 2-oxoglutarate, fumarate [e]<=>[c] (reversible), encoded by OAC1.
- 2-oxoglutarate [cytoplasm] + fumarate [extracellular] + 0.111608 prot_W0T8M5 [cytoplasm] => 2-oxoglutarate [extracellular] + fumarate [cytoplasm]. symport: 2-oxoglutarate, fumarate [e]<=>[c], encoded by OAC1.
- 2-oxoglutarate [extracellular] + fumarate [cytoplasm] + 0.288709 prot_W0T867 [cytoplasm] => 2-oxoglutarate [cytoplasm] + fumarate [extracellular]. symport: 2-oxoglutarate, fumarate [e]<=>[c] (reversible), encoded by ODC2.
- 2-oxoglutarate [cytoplasm] + fumarate [extracellular] + 0.288709 prot_W0T867 [cytoplasm] => 2-oxoglutarate [extracellular] + fumarate [cytoplasm]. symport: 2-oxoglutarate, fumarate [e]<=>[c], encoded by ODC2.
- 2-oxoglutarate [extracellular] + oxaloacetate [cytoplasm] + 0.319984 prot_W0T8M5 [cytoplasm] => 2-oxoglutarate [cytoplasm] + oxaloacetate [extracellular]. symport: 2-oxoglutarate, oxaloacetate [e]<=>[c] (reversible), encoded by OAC1.
- 2-oxoglutarate [cytoplasm] + oxaloacetate [extracellular] + 0.319984 prot_W0T8M5 [cytoplasm] => 2-oxoglutarate [extracellular] + oxaloacetate [cytoplasm]. symport: 2-oxoglutarate, oxaloacetate [e]<=>[c], encoded by OAC1.
- 2-oxoglutarate [extracellular] + oxaloacetate [cytoplasm] + 0.215784 prot_W0T867 [cytoplasm] => 2-oxoglutarate [cytoplasm] + oxaloacetate [extracellular]. symport: 2-oxoglutarate, oxaloacetate [e]<=>[c] (reversible), encoded by ODC2.
- 2-oxoglutarate [cytoplasm] + oxaloacetate [extracellular] + 0.215784 prot_W0T867 [cytoplasm] => 2-oxoglutarate [extracellular] + oxaloacetate [cytoplasm]. symport: 2-oxoglutarate, oxaloacetate [e]<=>[c], encoded by ODC2.
- 2-oxoglutarate [extracellular] + succinate [cytoplasm] + 0.880394 prot_W0T8M5 [cytoplasm] => 2-oxoglutarate [cytoplasm] + succinate [extracellular]. symport: 2-oxoglutarate, succinate [e]<=>[c] (reversible), encoded by OAC1.
- 2-oxoglutarate [cytoplasm] + succinate [extracellular] + 0.53576 prot_W0T867 [cytoplasm] => 2-oxoglutarate [extracellular] + succinate [cytoplasm]. symport: 2-oxoglutarate, succinate [e]<=>[c], encoded by ODC2.
- 2-oxoglutarate [extracellular] + succinate [cytoplasm] + 0.53576 prot_W0T867 [cytoplasm] => 2-oxoglutarate [cytoplasm] + succinate [extracellular]. symport: 2-oxoglutarate, succinate [e]<=>[c] (reversible), encoded by ODC2.
- 2-oxoglutarate [cytoplasm] + H+ [extracellular] + 0.0369274 prot_W0TEY4 [cytoplasm] => 2-oxoglutarate [extracellular] + H+ [cytoplasm]. antiport: 2-oxoglutarate vs H+ [e]<=>[c] (reversible), encoded by AAC.
- 2-oxoglutarate [extracellular] + H+ [cytoplasm] + 0.0369274 prot_W0TEY4 [cytoplasm] => 2-oxoglutarate [cytoplasm] + H+ [extracellular]. antiport: 2-oxoglutarate vs H+ [e]<=>[c], encoded by AAC.
- 2-oxoglutarate [cytoplasm] + H+ [extracellular] + 22.8887 prot_W0TDX7 [cytoplasm] => 2-oxoglutarate [extracellular] + H+ [cytoplasm]. antiport: 2-oxoglutarate vs H+ [e]<=>[c] (reversible), encoded by FLX1.
- 2-oxoglutarate [extracellular] + H+ [cytoplasm] + 22.8887 prot_W0TDX7 [cytoplasm] => 2-oxoglutarate [cytoplasm] + H+ [extracellular]. antiport: 2-oxoglutarate vs H+ [e]<=>[c], encoded by FLX1.
- 2-oxoglutarate [cytoplasm] + H+ [extracellular] + 1.8413 prot_W0TCI8 [cytoplasm] => 2-oxoglutarate [extracellular] + H+ [cytoplasm]. antiport: 2-oxoglutarate vs H+ [e]<=>[c] (reversible), encoded by MRS4.
- 2-oxoglutarate [extracellular] + H+ [cytoplasm] + 1.8413 prot_W0TCI8 [cytoplasm] => 2-oxoglutarate [cytoplasm] + H+ [extracellular]. antiport: 2-oxoglutarate vs H+ [e]<=>[c], encoded by MRS4.
- 2-oxoglutarate [cytoplasm] + H+ [extracellular] + 0.880394 prot_W0T8M5 [cytoplasm] => 2-oxoglutarate [extracellular] + H+ [cytoplasm]. antiport: 2-oxoglutarate vs H+ [e]<=>[c] (reversible), encoded by OAC1.
- 2-oxoglutarate [extracellular] + H+ [cytoplasm] + 0.880394 prot_W0T8M5 [cytoplasm] => 2-oxoglutarate [cytoplasm] + H+ [extracellular]. antiport: 2-oxoglutarate vs H+ [e]<=>[c], encoded by OAC1.
- 2-oxoglutarate [cytoplasm] + H+ [extracellular] + 0.53576 prot_W0T867 [cytoplasm] => 2-oxoglutarate [extracellular] + H+ [cytoplasm]. antiport: 2-oxoglutarate vs H+ [e]<=>[c] (reversible), encoded by ODC2.
- 2-oxoglutarate [extracellular] + H+ [cytoplasm] + 0.53576 prot_W0T867 [cytoplasm] => 2-oxoglutarate [cytoplasm] + H+ [extracellular]. antiport: 2-oxoglutarate vs H+ [e]<=>[c], encoded by ODC2.
- 2-oxoglutarate [cytoplasm] + H+ [extracellular] + 12.0094 prot_W0T7B9 [cytoplasm] => 2-oxoglutarate [extracellular] + H+ [cytoplasm]. antiport: 2-oxoglutarate vs H+ [e]<=>[c] (reversible), encoded by PET8.
- 2-oxoglutarate [extracellular] + H+ [cytoplasm] + 12.0094 prot_W0T7B9 [cytoplasm] => 2-oxoglutarate [cytoplasm] + H+ [extracellular]. antiport: 2-oxoglutarate vs H+ [e]<=>[c], encoded by PET8.
- 2-oxoglutarate [cytoplasm] + H+ [extracellular] + 0.431953 prot_W0TBR4 [cytoplasm] => 2-oxoglutarate [extracellular] + H+ [cytoplasm]. antiport: 2-oxoglutarate vs H+ [e]<=>[c] (reversible), encoded by TPC1.
- 2-oxoglutarate [extracellular] + H+ [cytoplasm] + 0.431953 prot_W0TBR4 [cytoplasm] => 2-oxoglutarate [cytoplasm] + H+ [extracellular]. antiport: 2-oxoglutarate vs H+ [e]<=>[c], encoded by TPC1.
- 2-oxoglutarate [cytoplasm] + H+ [extracellular] + 1.07323 prot_W0TJR0 [cytoplasm] => 2-oxoglutarate [extracellular] + H+ [cytoplasm]. antiport: 2-oxoglutarate vs H+ [e]<=>[c] (reversible), encoded by mcfL.
- 2-oxoglutarate [extracellular] + H+ [cytoplasm] + 1.07323 prot_W0TJR0 [cytoplasm] => 2-oxoglutarate [cytoplasm] + H+ [extracellular]. antiport: 2-oxoglutarate vs H+ [e]<=>[c], encoded by mcfL.
- oxaloacetate [cytoplasm] + succinate [extracellular] + 0.319984 prot_W0T8M5 [cytoplasm] => oxaloacetate [extracellular] + succinate [cytoplasm]. symport: oxaloacetate, succinate [e]<=>[c], encoded by OAC1.
- fumarate [cytoplasm] + oxaloacetate [extracellular] + 0.111608 prot_W0T8M5 [cytoplasm] => fumarate [extracellular] + oxaloacetate [cytoplasm]. symport: fumarate, oxaloacetate [e]<=>[c], encoded by OAC1.
- fumarate [extracellular] + oxaloacetate [cytoplasm] + 0.111608 prot_W0T8M5 [cytoplasm] => fumarate [cytoplasm] + oxaloacetate [extracellular]. symport: fumarate, oxaloacetate [e]<=>[c] (reversible), encoded by OAC1.
- fumarate [cytoplasm] + oxaloacetate [extracellular] + 0.215784 prot_W0T867 [cytoplasm] => fumarate [extracellular] + oxaloacetate [cytoplasm]. symport: fumarate, oxaloacetate [e]<=>[c], encoded by ODC2.
- fumarate [extracellular] + oxaloacetate [cytoplasm] + 0.215784 prot_W0T867 [cytoplasm] => fumarate [cytoplasm] + oxaloacetate [extracellular]. symport: fumarate, oxaloacetate [e]<=>[c] (reversible), encoded by ODC2.
- fumarate [cytoplasm] + succinate [mitochondrion] + 0.0317479 prot_W0TEY4 [cytoplasm] => fumarate [mitochondrion] + succinate [cytoplasm]. antiport: fumarate vs succinate [c]<=>[m], encoded by AAC.
- fumarate [mitochondrion] + succinate [cytoplasm] + 0.0317479 prot_W0TEY4 [cytoplasm] => fumarate [cytoplasm] + succinate [mitochondrion]. antiport: fumarate vs succinate [c]<=>[m] (reversible), encoded by AAC.
- fumarate [cytoplasm] + succinate [mitochondrion] + 3.25828 prot_W0TDX7 [cytoplasm] => fumarate [mitochondrion] + succinate [cytoplasm]. antiport: fumarate vs succinate [c]<=>[m], encoded by FLX1.
- fumarate [mitochondrion] + succinate [cytoplasm] + 3.25828 prot_W0TDX7 [cytoplasm] => fumarate [cytoplasm] + succinate [mitochondrion]. antiport: fumarate vs succinate [c]<=>[m] (reversible), encoded by FLX1.
- fumarate [cytoplasm] + succinate [mitochondrion] + 0.750755 prot_W0TCI8 [cytoplasm] => fumarate [mitochondrion] + succinate [cytoplasm]. antiport: fumarate vs succinate [c]<=>[m], encoded by MRS4.
- fumarate [mitochondrion] + succinate [cytoplasm] + 0.750755 prot_W0TCI8 [cytoplasm] => fumarate [cytoplasm] + succinate [mitochondrion]. antiport: fumarate vs succinate [c]<=>[m] (reversible), encoded by MRS4.
- fumarate [cytoplasm] + succinate [mitochondrion] + 0.111608 prot_W0T8M5 [cytoplasm] => fumarate [mitochondrion] + succinate [cytoplasm]. antiport: fumarate vs succinate [c]<=>[m], encoded by OAC1.
- fumarate [mitochondrion] + succinate [cytoplasm] + 0.111608 prot_W0T8M5 [cytoplasm] => fumarate [cytoplasm] + succinate [mitochondrion]. antiport: fumarate vs succinate [c]<=>[m] (reversible), encoded by OAC1.
- fumarate [cytoplasm] + succinate [mitochondrion] + 0.288709 prot_W0T867 [cytoplasm] => fumarate [mitochondrion] + succinate [cytoplasm]. antiport: fumarate vs succinate [c]<=>[m], encoded by ODC2.
- fumarate [mitochondrion] + succinate [cytoplasm] + 0.288709 prot_W0T867 [cytoplasm] => fumarate [cytoplasm] + succinate [mitochondrion]. antiport: fumarate vs succinate [c]<=>[m] (reversible), encoded by ODC2.
- fumarate [cytoplasm] + succinate [mitochondrion] + 1.37136 prot_W0T7B9 [cytoplasm] => fumarate [mitochondrion] + succinate [cytoplasm]. antiport: fumarate vs succinate [c]<=>[m], encoded by PET8.
- fumarate [mitochondrion] + succinate [cytoplasm] + 1.37136 prot_W0T7B9 [cytoplasm] => fumarate [cytoplasm] + succinate [mitochondrion]. antiport: fumarate vs succinate [c]<=>[m] (reversible), encoded by PET8.
- fumarate [cytoplasm] + succinate [mitochondrion] + 0.24845 prot_W0TBR4 [cytoplasm] => fumarate [mitochondrion] + succinate [cytoplasm]. antiport: fumarate vs succinate [c]<=>[m], encoded by TPC1.
- fumarate [mitochondrion] + succinate [cytoplasm] + 0.24845 prot_W0TBR4 [cytoplasm] => fumarate [cytoplasm] + succinate [mitochondrion]. antiport: fumarate vs succinate [c]<=>[m] (reversible), encoded by TPC1.
- fumarate [cytoplasm] + succinate [extracellular] + 0.0317479 prot_W0TEY4 [cytoplasm] => fumarate [extracellular] + succinate [cytoplasm]. antiport: fumarate vs succinate [e]<=>[c] (reversible), encoded by AAC.
- fumarate [extracellular] + succinate [cytoplasm] + 0.0317479 prot_W0TEY4 [cytoplasm] => fumarate [cytoplasm] + succinate [extracellular]. antiport: fumarate vs succinate [e]<=>[c], encoded by AAC.
- fumarate [cytoplasm] + succinate [extracellular] + 3.25828 prot_W0TDX7 [cytoplasm] => fumarate [extracellular] + succinate [cytoplasm]. antiport: fumarate vs succinate [e]<=>[c] (reversible), encoded by FLX1.
- fumarate [extracellular] + succinate [cytoplasm] + 3.25828 prot_W0TDX7 [cytoplasm] => fumarate [cytoplasm] + succinate [extracellular]. antiport: fumarate vs succinate [e]<=>[c], encoded by FLX1.
- fumarate [cytoplasm] + succinate [extracellular] + 0.750755 prot_W0TCI8 [cytoplasm] => fumarate [extracellular] + succinate [cytoplasm]. antiport: fumarate vs succinate [e]<=>[c] (reversible), encoded by MRS4.
- fumarate [extracellular] + succinate [cytoplasm] + 0.750755 prot_W0TCI8 [cytoplasm] => fumarate [cytoplasm] + succinate [extracellular]. antiport: fumarate vs succinate [e]<=>[c], encoded by MRS4.
- fumarate [cytoplasm] + succinate [extracellular] + 0.111608 prot_W0T8M5 [cytoplasm] => fumarate [extracellular] + succinate [cytoplasm]. antiport: fumarate vs succinate [e]<=>[c] (reversible), encoded by OAC1.
- fumarate [extracellular] + succinate [cytoplasm] + 0.111608 prot_W0T8M5 [cytoplasm] => fumarate [cytoplasm] + succinate [extracellular]. antiport: fumarate vs succinate [e]<=>[c], encoded by OAC1.
- fumarate [cytoplasm] + succinate [extracellular] + 0.288709 prot_W0T867 [cytoplasm] => fumarate [extracellular] + succinate [cytoplasm]. antiport: fumarate vs succinate [e]<=>[c] (reversible), encoded by ODC2.
- fumarate [extracellular] + succinate [cytoplasm] + 0.288709 prot_W0T867 [cytoplasm] => fumarate [cytoplasm] + succinate [extracellular]. antiport: fumarate vs succinate [e]<=>[c], encoded by ODC2.
- fumarate [cytoplasm] + succinate [extracellular] + 1.37136 prot_W0T7B9 [cytoplasm] => fumarate [extracellular] + succinate [cytoplasm]. antiport: fumarate vs succinate [e]<=>[c] (reversible), encoded by PET8.
- fumarate [extracellular] + succinate [cytoplasm] + 1.37136 prot_W0T7B9 [cytoplasm] => fumarate [cytoplasm] + succinate [extracellular]. antiport: fumarate vs succinate [e]<=>[c], encoded by PET8.
- fumarate [cytoplasm] + succinate [extracellular] + 0.24845 prot_W0TBR4 [cytoplasm] => fumarate [extracellular] + succinate [cytoplasm]. antiport: fumarate vs succinate [e]<=>[c] (reversible), encoded by TPC1.
- fumarate [extracellular] + succinate [cytoplasm] + 0.24845 prot_W0TBR4 [cytoplasm] => fumarate [cytoplasm] + succinate [extracellular]. antiport: fumarate vs succinate [e]<=>[c], encoded by TPC1.
- oxaloacetate [cytoplasm] + succinate [extracellular] + 0.215784 prot_W0T867 [cytoplasm] => oxaloacetate [extracellular] + succinate [cytoplasm]. symport: oxaloacetate, succinate [e]<=>[c], encoded by ODC2.
- oxaloacetate [extracellular] + succinate [cytoplasm] + 0.319984 prot_W0T8M5 [cytoplasm] => oxaloacetate [cytoplasm] + succinate [extracellular]. symport: oxaloacetate, succinate [e]<=>[c] (reversible), encoded by OAC1.
- H+ [cytoplasm] + oxaloacetate [cytoplasm] + 0.0150733 prot_W0TEY4 [cytoplasm] => H+ [mitochondrion] + oxaloacetate [mitochondrion]. antiport: H+ vs oxaloacetate [c]<=>[m], encoded by AAC.
- H+ [mitochondrion] + oxaloacetate [mitochondrion] + 0.0150733 prot_W0TEY4 [cytoplasm] => H+ [cytoplasm] + oxaloacetate [cytoplasm]. antiport: H+ vs oxaloacetate [c]<=>[m] (reversible), encoded by AAC.
- H+ [cytoplasm] + oxaloacetate [cytoplasm] + 7.54286 prot_W0TDX7 [cytoplasm] => H+ [mitochondrion] + oxaloacetate [mitochondrion]. antiport: H+ vs oxaloacetate [c]<=>[m], encoded by FLX1.
- H+ [mitochondrion] + oxaloacetate [mitochondrion] + 7.54286 prot_W0TDX7 [cytoplasm] => H+ [cytoplasm] + oxaloacetate [cytoplasm]. antiport: H+ vs oxaloacetate [c]<=>[m] (reversible), encoded by FLX1.
- H+ [cytoplasm] + oxaloacetate [cytoplasm] + 0.688815 prot_W0TCI8 [cytoplasm] => H+ [mitochondrion] + oxaloacetate [mitochondrion]. antiport: H+ vs oxaloacetate [c]<=>[m], encoded by MRS4.
- H+ [mitochondrion] + oxaloacetate [mitochondrion] + 0.688815 prot_W0TCI8 [cytoplasm] => H+ [cytoplasm] + oxaloacetate [cytoplasm]. antiport: H+ vs oxaloacetate [c]<=>[m] (reversible), encoded by MRS4.
- H+ [cytoplasm] + oxaloacetate [cytoplasm] + 0.319984 prot_W0T8M5 [cytoplasm] => H+ [mitochondrion] + oxaloacetate [mitochondrion]. antiport: H+ vs oxaloacetate [c]<=>[m], encoded by OAC1.
- H+ [mitochondrion] + oxaloacetate [mitochondrion] + 0.319984 prot_W0T8M5 [cytoplasm] => H+ [cytoplasm] + oxaloacetate [cytoplasm]. antiport: H+ vs oxaloacetate [c]<=>[m] (reversible), encoded by OAC1.
- H+ [cytoplasm] + oxaloacetate [cytoplasm] + 0.215784 prot_W0T867 [cytoplasm] => H+ [mitochondrion] + oxaloacetate [mitochondrion]. antiport: H+ vs oxaloacetate [c]<=>[m], encoded by ODC2.
- H+ [mitochondrion] + oxaloacetate [mitochondrion] + 0.215784 prot_W0T867 [cytoplasm] => H+ [cytoplasm] + oxaloacetate [cytoplasm]. antiport: H+ vs oxaloacetate [c]<=>[m] (reversible), encoded by ODC2.
- H+ [cytoplasm] + oxaloacetate [cytoplasm] + 3.48762 prot_W0T7B9 [cytoplasm] => H+ [mitochondrion] + oxaloacetate [mitochondrion]. antiport: H+ vs oxaloacetate [c]<=>[m], encoded by PET8.
- H+ [mitochondrion] + oxaloacetate [mitochondrion] + 3.48762 prot_W0T7B9 [cytoplasm] => H+ [cytoplasm] + oxaloacetate [cytoplasm]. antiport: H+ vs oxaloacetate [c]<=>[m] (reversible), encoded by PET8.
- H+ [cytoplasm] + oxaloacetate [cytoplasm] + 0.166753 prot_W0TBR4 [cytoplasm] => H+ [mitochondrion] + oxaloacetate [mitochondrion]. antiport: H+ vs oxaloacetate [c]<=>[m], encoded by TPC1.
- H+ [mitochondrion] + oxaloacetate [mitochondrion] + 0.166753 prot_W0TBR4 [cytoplasm] => H+ [cytoplasm] + oxaloacetate [cytoplasm]. antiport: H+ vs oxaloacetate [c]<=>[m] (reversible), encoded by TPC1.
- H+ [cytoplasm] + oxaloacetate [cytoplasm] + 0.438947 prot_W0TJR0 [cytoplasm] => H+ [mitochondrion] + oxaloacetate [mitochondrion]. antiport: H+ vs oxaloacetate [c]<=>[m], encoded by mcfL.
- H+ [mitochondrion] + oxaloacetate [mitochondrion] + 0.438947 prot_W0TJR0 [cytoplasm] => H+ [cytoplasm] + oxaloacetate [cytoplasm]. antiport: H+ vs oxaloacetate [c]<=>[m] (reversible), encoded by mcfL.
- H+ [extracellular] + oxaloacetate [cytoplasm] + 0.0150733 prot_W0TEY4 [cytoplasm] => H+ [cytoplasm] + oxaloacetate [extracellular]. antiport: H+ vs oxaloacetate [e]<=>[c] (reversible), encoded by AAC.
- oxaloacetate [extracellular] + succinate [cytoplasm] + 0.215784 prot_W0T867 [cytoplasm] => oxaloacetate [cytoplasm] + succinate [extracellular]. symport: oxaloacetate, succinate [e]<=>[c] (reversible), encoded by ODC2.
- H+ [extracellular] + oxaloacetate [cytoplasm] + 7.54286 prot_W0TDX7 [cytoplasm] => H+ [cytoplasm] + oxaloacetate [extracellular]. antiport: H+ vs oxaloacetate [e]<=>[c] (reversible), encoded by FLX1.
- H+ [cytoplasm] + oxaloacetate [extracellular] + 0.0150733 prot_W0TEY4 [cytoplasm] => H+ [extracellular] + oxaloacetate [cytoplasm]. antiport: H+ vs oxaloacetate [e]<=>[c], encoded by AAC.
- H+ [extracellular] + oxaloacetate [cytoplasm] + 0.688815 prot_W0TCI8 [cytoplasm] => H+ [cytoplasm] + oxaloacetate [extracellular]. antiport: H+ vs oxaloacetate [e]<=>[c] (reversible), encoded by MRS4.
- H+ [cytoplasm] + oxaloacetate [extracellular] + 7.54286 prot_W0TDX7 [cytoplasm] => H+ [extracellular] + oxaloacetate [cytoplasm]. antiport: H+ vs oxaloacetate [e]<=>[c], encoded by FLX1.
- H+ [extracellular] + oxaloacetate [cytoplasm] + 0.319984 prot_W0T8M5 [cytoplasm] => H+ [cytoplasm] + oxaloacetate [extracellular]. antiport: H+ vs oxaloacetate [e]<=>[c] (reversible), encoded by OAC1.
- H+ [cytoplasm] + oxaloacetate [extracellular] + 0.688815 prot_W0TCI8 [cytoplasm] => H+ [extracellular] + oxaloacetate [cytoplasm]. antiport: H+ vs oxaloacetate [e]<=>[c], encoded by MRS4.
- H+ [extracellular] + oxaloacetate [cytoplasm] + 0.215784 prot_W0T867 [cytoplasm] => H+ [cytoplasm] + oxaloacetate [extracellular]. antiport: H+ vs oxaloacetate [e]<=>[c] (reversible), encoded by ODC2.
- H+ [cytoplasm] + oxaloacetate [extracellular] + 0.319984 prot_W0T8M5 [cytoplasm] => H+ [extracellular] + oxaloacetate [cytoplasm]. antiport: H+ vs oxaloacetate [e]<=>[c], encoded by OAC1.
- H+ [extracellular] + oxaloacetate [cytoplasm] + 3.48762 prot_W0T7B9 [cytoplasm] => H+ [cytoplasm] + oxaloacetate [extracellular]. antiport: H+ vs oxaloacetate [e]<=>[c] (reversible), encoded by PET8.
- H+ [cytoplasm] + oxaloacetate [extracellular] + 0.215784 prot_W0T867 [cytoplasm] => H+ [extracellular] + oxaloacetate [cytoplasm]. antiport: H+ vs oxaloacetate [e]<=>[c], encoded by ODC2.
- H+ [extracellular] + oxaloacetate [cytoplasm] + 0.166753 prot_W0TBR4 [cytoplasm] => H+ [cytoplasm] + oxaloacetate [extracellular]. antiport: H+ vs oxaloacetate [e]<=>[c] (reversible), encoded by TPC1.
- H+ [cytoplasm] + oxaloacetate [extracellular] + 3.48762 prot_W0T7B9 [cytoplasm] => H+ [extracellular] + oxaloacetate [cytoplasm]. antiport: H+ vs oxaloacetate [e]<=>[c], encoded by PET8.
- H+ [extracellular] + oxaloacetate [cytoplasm] + 0.438947 prot_W0TJR0 [cytoplasm] => H+ [cytoplasm] + oxaloacetate [extracellular]. antiport: H+ vs oxaloacetate [e]<=>[c] (reversible), encoded by mcfL.
- H+ [cytoplasm] + oxaloacetate [extracellular] + 0.166753 prot_W0TBR4 [cytoplasm] => H+ [extracellular] + oxaloacetate [cytoplasm]. antiport: H+ vs oxaloacetate [e]<=>[c], encoded by TPC1.
- H+ [cytoplasm] + oxaloacetate [extracellular] + 0.438947 prot_W0TJR0 [cytoplasm] => H+ [extracellular] + oxaloacetate [cytoplasm]. antiport: H+ vs oxaloacetate [e]<=>[c], encoded by mcfL.
- H+ [cytoplasm] + succinate [extracellular] + 0.184267 prot_W0TEY4 [cytoplasm] => H+ [extracellular] + succinate [cytoplasm]. antiport: H+ vs succinate [e]<=>[c] (reversible), encoded by AAC.
- H+ [extracellular] + succinate [cytoplasm] + 0.184267 prot_W0TEY4 [cytoplasm] => H+ [cytoplasm] + succinate [extracellular]. antiport: H+ vs succinate [e]<=>[c], encoded by AAC.
- H+ [cytoplasm] + succinate [extracellular] + 15.8945 prot_W0TFH6 [cytoplasm] => H+ [extracellular] + succinate [cytoplasm]. antiport: H+ vs succinate [e]<=>[c] (reversible), encoded by HOL1.
- H+ [extracellular] + succinate [cytoplasm] + 15.8945 prot_W0TFH6 [cytoplasm] => H+ [cytoplasm] + succinate [extracellular]. antiport: H+ vs succinate [e]<=>[c], encoded by HOL1.
- H+ [cytoplasm] + succinate [extracellular] + 2.21163 prot_W0T477 [cytoplasm] => H+ [extracellular] + succinate [cytoplasm]. antiport: H+ vs succinate [e]<=>[c] (reversible), encoded by KLMA_10009.
- H+ [extracellular] + succinate [cytoplasm] + 2.21163 prot_W0T477 [cytoplasm] => H+ [cytoplasm] + succinate [extracellular]. antiport: H+ vs succinate [e]<=>[c], encoded by KLMA_10009.
- H+ [cytoplasm] + succinate [extracellular] => H+ [extracellular] + succinate [cytoplasm]. antiport: H+ vs succinate [e]<=>[c] (reversible), encoded by KLMA_30001.
- H+ [extracellular] + succinate [cytoplasm] => H+ [cytoplasm] + succinate [extracellular]. antiport: H+ vs succinate [e]<=>[c], encoded by KLMA_30001.
- H+ [cytoplasm] + succinate [extracellular] => H+ [extracellular] + succinate [cytoplasm]. antiport: H+ vs succinate [e]<=>[c] (reversible), encoded by KLMA_50001.
- H+ [extracellular] + succinate [cytoplasm] => H+ [cytoplasm] + succinate [extracellular]. antiport: H+ vs succinate [e]<=>[c], encoded by KLMA_50001.
- H+ [cytoplasm] + succinate [extracellular] + 3.67683 prot_W0TDU6 [cytoplasm] => H+ [extracellular] + succinate [cytoplasm]. antiport: H+ vs succinate [e]<=>[c] (reversible), encoded by KLMA_50327.
- H+ [extracellular] + succinate [cytoplasm] + 3.67683 prot_W0TDU6 [cytoplasm] => H+ [cytoplasm] + succinate [extracellular]. antiport: H+ vs succinate [e]<=>[c], encoded by KLMA_50327.
- H+ [cytoplasm] + succinate [extracellular] + 4.66169 prot_A0A1L7LME2 [cytoplasm] => H+ [extracellular] + succinate [cytoplasm]. antiport: H+ vs succinate [e]<=>[c] (reversible), encoded by KLMA_60558.
- H+ [extracellular] + succinate [cytoplasm] + 4.66169 prot_A0A1L7LME2 [cytoplasm] => H+ [cytoplasm] + succinate [extracellular]. antiport: H+ vs succinate [e]<=>[c], encoded by KLMA_60558.
- H+ [cytoplasm] + succinate [extracellular] + 5.45982 prot_W0TIA2 [cytoplasm] => H+ [extracellular] + succinate [cytoplasm]. antiport: H+ vs succinate [e]<=>[c] (reversible), encoded by KLMA_70001.
- H+ [extracellular] + succinate [cytoplasm] + 5.45982 prot_W0TIA2 [cytoplasm] => H+ [cytoplasm] + succinate [extracellular]. antiport: H+ vs succinate [e]<=>[c], encoded by KLMA_70001.
- H+ [cytoplasm] + succinate [extracellular] + 1.67107 prot_W0T8M5 [cytoplasm] => H+ [extracellular] + succinate [cytoplasm]. antiport: H+ vs succinate [e]<=>[c] (reversible), encoded by OAC1.
- H+ [extracellular] + succinate [cytoplasm] + 1.67107 prot_W0T8M5 [cytoplasm] => H+ [cytoplasm] + succinate [extracellular]. antiport: H+ vs succinate [e]<=>[c], encoded by OAC1.
- H+ [cytoplasm] + succinate [extracellular] + 1.16627 prot_W0T867 [cytoplasm] => H+ [extracellular] + succinate [cytoplasm]. antiport: H+ vs succinate [e]<=>[c] (reversible), encoded by ODC2.
- H+ [extracellular] + succinate [cytoplasm] + 1.16627 prot_W0T867 [cytoplasm] => H+ [cytoplasm] + succinate [extracellular]. antiport: H+ vs succinate [e]<=>[c], encoded by ODC2.
- H+ [cytoplasm] + succinate [extracellular] + 8.59906 prot_W0TB88 [cytoplasm] => H+ [extracellular] + succinate [cytoplasm]. antiport: H+ vs succinate [e]<=>[c] (reversible), encoded by QDR3.
- H+ [extracellular] + succinate [cytoplasm] + 8.59906 prot_W0TB88 [cytoplasm] => H+ [cytoplasm] + succinate [extracellular]. antiport: H+ vs succinate [e]<=>[c], encoded by QDR3.
- H+ [cytoplasm] + succinate [extracellular] + 1.06959 prot_W0TGJ9 [cytoplasm] => H+ [extracellular] + succinate [cytoplasm]. antiport: H+ vs succinate [e]<=>[c] (reversible), encoded by AQR1.
- H+ [extracellular] + succinate [cytoplasm] + 1.06959 prot_W0TGJ9 [cytoplasm] => H+ [cytoplasm] + succinate [extracellular]. antiport: H+ vs succinate [e]<=>[c], encoded by AQR1.
- H+ [cytoplasm] + succinate [extracellular] + 1.19574 prot_W0T9S7 [cytoplasm] => H+ [extracellular] + succinate [cytoplasm]. antiport: H+ vs succinate [e]<=>[c] (reversible), encoded by SIT1.
- H+ [extracellular] + succinate [cytoplasm] + 1.19574 prot_W0T9S7 [cytoplasm] => H+ [cytoplasm] + succinate [extracellular]. antiport: H+ vs succinate [e]<=>[c], encoded by SIT1.
- H+ [cytoplasm] + succinate [extracellular] + 0.813247 prot_W0TBR4 [cytoplasm] => H+ [extracellular] + succinate [cytoplasm]. antiport: H+ vs succinate [e]<=>[c] (reversible), encoded by TPC1.
- H+ [extracellular] + succinate [cytoplasm] + 0.813247 prot_W0TBR4 [cytoplasm] => H+ [cytoplasm] + succinate [extracellular]. antiport: H+ vs succinate [e]<=>[c], encoded by TPC1.
- H+ [cytoplasm] + succinate [extracellular] + 14.2174 prot_W0T9M2 [cytoplasm] => H+ [extracellular] + succinate [cytoplasm]. antiport: H+ vs succinate [e]<=>[c] (reversible), encoded by TPO1.
- H+ [extracellular] + succinate [cytoplasm] + 14.2174 prot_W0T9M2 [cytoplasm] => H+ [cytoplasm] + succinate [extracellular]. antiport: H+ vs succinate [e]<=>[c], encoded by TPO1.
- H+ [cytoplasm] + succinate [extracellular] + 123.873 prot_W0T5W3 [cytoplasm] => H+ [extracellular] + succinate [cytoplasm]. antiport: H+ vs succinate [e]<=>[c] (reversible), encoded by TPO3.
- H+ [extracellular] + succinate [cytoplasm] + 123.873 prot_W0T5W3 [cytoplasm] => H+ [cytoplasm] + succinate [extracellular]. antiport: H+ vs succinate [e]<=>[c], encoded by TPO3.
- H+ [cytoplasm] + succinate [extracellular] + 6.66854 prot_W0T934 [cytoplasm] => H+ [extracellular] + succinate [cytoplasm]. antiport: H+ vs succinate [e]<=>[c] (reversible), encoded by VBA1.
- H+ [extracellular] + succinate [cytoplasm] + 6.66854 prot_W0T934 [cytoplasm] => H+ [cytoplasm] + succinate [extracellular]. antiport: H+ vs succinate [e]<=>[c], encoded by VBA1.
- H+ [cytoplasm] + succinate [extracellular] + 21.0575 prot_W0TAP3 [cytoplasm] => H+ [extracellular] + succinate [cytoplasm]. antiport: H+ vs succinate [e]<=>[c] (reversible), encoded by fnx1.
- H+ [extracellular] + succinate [cytoplasm] + 21.0575 prot_W0TAP3 [cytoplasm] => H+ [cytoplasm] + succinate [extracellular]. antiport: H+ vs succinate [e]<=>[c], encoded by fnx1.
- H+ [cytoplasm] + succinate [extracellular] + 3.32683 prot_W0TCQ2 [cytoplasm] => H+ [extracellular] + succinate [cytoplasm]. antiport: H+ vs succinate [e]<=>[c] (reversible), encoded by fnx1.
- H+ [extracellular] + succinate [cytoplasm] + 3.32683 prot_W0TCQ2 [cytoplasm] => H+ [cytoplasm] + succinate [extracellular]. antiport: H+ vs succinate [e]<=>[c], encoded by fnx1.
- H+ [cytoplasm] + succinate [extracellular] + 1.59804 prot_W0TJR0 [cytoplasm] => H+ [extracellular] + succinate [cytoplasm]. antiport: H+ vs succinate [e]<=>[c] (reversible), encoded by mcfL.
- H+ [extracellular] + succinate [cytoplasm] + 1.59804 prot_W0TJR0 [cytoplasm] => H+ [cytoplasm] + succinate [extracellular]. antiport: H+ vs succinate [e]<=>[c], encoded by mcfL.
- H+ [cytoplasm] + succinate [extracellular] + 0.984226 prot_W0T5P5 [cytoplasm] => H+ [extracellular] + succinate [cytoplasm]. antiport: H+ vs succinate [e]<=>[c] (reversible), encoded by ARN1.
- H+ [extracellular] + succinate [cytoplasm] + 0.984226 prot_W0T5P5 [cytoplasm] => H+ [cytoplasm] + succinate [extracellular]. antiport: H+ vs succinate [e]<=>[c], encoded by ARN1.
- H+ [cytoplasm] + succinate [extracellular] + 3.4609 prot_W0T2J4 [cytoplasm] => H+ [extracellular] + succinate [cytoplasm]. antiport: H+ vs succinate [e]<=>[c] (reversible), encoded by ARN2.
- H+ [extracellular] + succinate [cytoplasm] + 3.4609 prot_W0T2J4 [cytoplasm] => H+ [cytoplasm] + succinate [extracellular]. antiport: H+ vs succinate [e]<=>[c], encoded by ARN2.
- H+ [cytoplasm] + succinate [extracellular] + 2.26829 prot_W0T243 [cytoplasm] => H+ [extracellular] + succinate [cytoplasm]. antiport: H+ vs succinate [e]<=>[c] (reversible), encoded by ARN2.
- H+ [extracellular] + succinate [cytoplasm] + 2.26829 prot_W0T243 [cytoplasm] => H+ [cytoplasm] + succinate [extracellular]. antiport: H+ vs succinate [e]<=>[c], encoded by ARN2.
- H+ [cytoplasm] + succinate [extracellular] + 1.41104 prot_W0TBB2 [cytoplasm] => H+ [extracellular] + succinate [cytoplasm]. antiport: H+ vs succinate [e]<=>[c] (reversible), encoded by ARN2.
- H+ [extracellular] + succinate [cytoplasm] + 1.41104 prot_W0TBB2 [cytoplasm] => H+ [cytoplasm] + succinate [extracellular]. antiport: H+ vs succinate [e]<=>[c], encoded by ARN2.
- H+ [cytoplasm] + succinate [extracellular] + 3.14279 prot_W0T6J6 [cytoplasm] => H+ [extracellular] + succinate [cytoplasm]. antiport: H+ vs succinate [e]<=>[c] (reversible), encoded by DTR1.
- H+ [extracellular] + succinate [cytoplasm] + 3.14279 prot_W0T6J6 [cytoplasm] => H+ [cytoplasm] + succinate [extracellular]. antiport: H+ vs succinate [e]<=>[c], encoded by DTR1.
- H+ [cytoplasm] + succinate [extracellular] + 5.63022 prot_W0TDX7 [cytoplasm] => H+ [extracellular] + succinate [cytoplasm]. antiport: H+ vs succinate [e]<=>[c] (reversible), encoded by FLX1.
- H+ [extracellular] + succinate [cytoplasm] + 5.63022 prot_W0TDX7 [cytoplasm] => H+ [cytoplasm] + succinate [extracellular]. antiport: H+ vs succinate [e]<=>[c], encoded by FLX1.
- H+ [cytoplasm] + succinate [extracellular] + 40.4446 prot_W0TCW3 [cytoplasm] => H+ [extracellular] + succinate [cytoplasm]. antiport: H+ vs succinate [e]<=>[c] (reversible), encoded by GEX1.
- H+ [extracellular] + succinate [cytoplasm] + 40.4446 prot_W0TCW3 [cytoplasm] => H+ [cytoplasm] + succinate [extracellular]. antiport: H+ vs succinate [e]<=>[c], encoded by GEX1.
- H+ [cytoplasm] + isocitrate [cytoplasm] + succinate [extracellular] + 0.156175 prot_W0TEY4 [cytoplasm] => H+ [extracellular] + succinate [cytoplasm] + isocitrate [extracellular]. antiport: H+, isocitrate vs succinate [e]<=>[c] (reversible), encoded by AAC.
- H+ [extracellular] + succinate [cytoplasm] + isocitrate [extracellular] + 0.156175 prot_W0TEY4 [cytoplasm] => H+ [cytoplasm] + isocitrate [cytoplasm] + succinate [extracellular]. antiport: H+, isocitrate vs succinate [e]<=>[c], encoded by AAC.
- H+ [cytoplasm] + isocitrate [cytoplasm] + phosphoenolpyruvate [extracellular] + 0.717018 prot_W0TJR0 [cytoplasm] => H+ [extracellular] + phosphoenolpyruvate [cytoplasm] + isocitrate [extracellular]. antiport: H+, isocitrate vs phosphoenolpyruvate [e]<=>[c] (reversible), encoded by mcfL.
- H+ [extracellular] + phosphoenolpyruvate [cytoplasm] + isocitrate [extracellular] + 0.717018 prot_W0TJR0 [cytoplasm] => H+ [cytoplasm] + isocitrate [cytoplasm] + phosphoenolpyruvate [extracellular]. antiport: H+, isocitrate vs phosphoenolpyruvate [e]<=>[c], encoded by mcfL.
- H+ [cytoplasm] + isocitrate [cytoplasm] + phosphoenolpyruvate [extracellular] + 4.14201 prot_W0TDX7 [cytoplasm] => H+ [extracellular] + phosphoenolpyruvate [cytoplasm] + isocitrate [extracellular]. antiport: H+, isocitrate vs phosphoenolpyruvate [e]<=>[c] (reversible), encoded by FLX1.